Pathway: Biotin metabolism - Streptomyces sp. VB1
KEGG pathway stvb00780
Organism: Streptomyces sp. VB1 (Prokaryotes > Bacteria > Actinomycetota > Streptomyces)
Genes are placed on KEGG's reference pathway by orthology. The organism may not use every step.
Only part of this genome's gene assignments is listed here.
Class: Metabolism > Metabolism of cofactors and vitamins

Biotin biosynthesis, pimeloyl-ACP/CoA => biotin (module M00123, complete in this genome):
Step 1: Pimeloyl-[acyl-carrier protein] => 8-Amino-7-oxononanoate. Pimeloyl-[acyl-carrier protein] + L-Alanine <=> 8-Amino-7-oxononanoate + Acyl-carrier protein + CO2 (R10124, EC 2.3.1.47). Catalysed by 8-amino-7-oxononanoate synthase: OH133_34145.
Step 2: New starting compound: Pimeloyl-CoA => 8-Amino-7-oxononanoate. Pimeloyl-CoA + L-Alanine <=> 8-Amino-7-oxononanoate + CoA + CO2 (R03210, EC 2.3.1.47). Catalysed by 8-amino-7-oxononanoate synthase: OH133_34145.
Step 3: 8-Amino-7-oxononanoate => 7,8-Diaminononanoate. S-Adenosyl-L-methionine + 8-Amino-7-oxononanoate <=> S-Adenosyl-4-methylthio-2-oxobutanoate + 7,8-Diaminononanoate (R03231, EC 2.6.1.62). Catalysed by adenosylmethionine---8-amino-7-oxononanoate aminotransferase: OH133_34135.
Step 4: 7,8-Diaminononanoate => Dethiobiotin. ATP + 7,8-Diaminononanoate + CO2 <=> ADP + Orthophosphate + Dethiobiotin (R03182, EC 6.3.3.3). Catalysed by dethiobiotin synthetase: bioD (OH133_34130).
Step 5: Dethiobiotin => Biotin. Dethiobiotin + Sulfur donor + 2 S-Adenosyl-L-methionine + 2 e- + 2 H+ <=> Biotin + 2 L-Methionine + 2 5'-Deoxyadenosine (R01078, EC 2.8.1.6). Catalysed by biotin synthase: bioB (OH133_34140).

Further reactions:
  Malonyl-[acp] methyl ester => 3-Ketoglutaryl-[acp] methyl ester. Malonyl-[acp] methyl ester + Malonyl-[acyl-carrier protein] <=> 3-Ketoglutaryl-[acp] methyl ester + CO2 + Acyl-carrier protein (R10115, EC 2.3.1.179). Catalysed by 3-oxoacyl-[acyl-carrier-protein] synthase II: OH133_05425.
  3-Ketoglutaryl-[acp] methyl ester => 3-Hydroxyglutaryl-[acp] methyl ester. 3-Ketoglutaryl-[acp] methyl ester + NADPH + H+ <=> 3-Hydroxyglutaryl-[acp] methyl ester + NADP+ (R10116, EC 1.1.1.100). Catalysed by 3-oxoacyl-[acyl-carrier protein] reductase: fabG (OH133_04485), OH133_05440.
  Glutaryl-[acp] methyl ester => 3-Ketopimeloyl-[acp] methyl ester. Glutaryl-[acp] methyl ester + Malonyl-[acyl-carrier protein] <=> 3-Ketopimeloyl-[acp] methyl ester + CO2 + Acyl-carrier protein (R10119, EC 2.3.1.179). Catalysed by 3-oxoacyl-[acyl-carrier-protein] synthase II: OH133_05425.
  3-Ketopimeloyl-[acp] methyl ester => 3-Hydroxypimeloyl-[acp] methyl ester. 3-Ketopimeloyl-[acp] methyl ester + NADPH + H+ <=> 3-Hydroxypimeloyl-[acp] methyl ester + NADP+ (R10120, EC 1.1.1.100). Catalysed by 3-oxoacyl-[acyl-carrier protein] reductase: fabG, OH133_05440.
  8-Amino-7-(carboxyamino)nonanoate => Dethiobiotin. 8-Amino-7-(carboxyamino)nonanoate + ATP <=> Dethiobiotin + ADP + Orthophosphate (R12934, EC 6.3.3.3). Catalysed by dethiobiotin synthetase: bioD.

Modules complete in this genome:
  Biotin biosynthesis, pimeloyl-ACP/CoA => biotin (M00123)
